A KEGG organism pathway
Organism: Sphingomonas sp. MS122 (Prokaryotes > Bacteria > Alphaproteobacteria > Sphingomonas)
Projected from a reference pathway through KEGG orthologs, so not all of it need apply to this organism.
Only part of this genome's gene assignments is listed here.

## Interactions and regulation (reference wiring, genes placed by orthology)
- bla inhibits beta-Lactam antibiotics.
- beta-Lactam antibiotics inhibits mrdA.

## Genes
- ACO227_14865: BlaI/MecI/CopY family transcriptional regulator [K02171]
- mrdA (ACO227_16450): penicillin-binding protein 2 [K05515; EC 3.4.16.4]
- bla (ACO227_09785): metallo-beta-lactamase class B [K17837; EC 3.5.2.6]

Name of this pathway: beta-Lactam resistance - Sphingomonas sp. MS122
KEGG pathway spms01501
Class: Human Diseases > Drug resistance: antimicrobial

## Modules complete in this genome
- beta-Lactam resistance, Bla system (M00627)
